# Metabolic pathways - Pseudomonas paraeruginosa PA7 (part 1 of 11)
KEGG pathway pap01100
Organism: Pseudomonas paraeruginosa PA7 (Prokaryotes > Bacteria > other Gammaproteobacteria > Pseudomonas)
Genes are placed on KEGG's reference pathway by orthology. The organism may not use every step.
Class: Pathway map

Fatty acid biosynthesis, elongation (module M00083, complete in this genome)
(1) Acetyl-[acyl-carrier protein] + Malonyl-[acyl-carrier protein] <=> Acetoacetyl-[acp]. Acetyl-[acyl-carrier protein] + Malonyl-[acyl-carrier protein] <=> Acetoacetyl-[acp] + CO2 + Acyl-carrier protein (R04355, EC 2.3.1.179, 2.3.1.41). Catalysed by 3-oxoacyl-[acyl-carrier-protein] synthase I: PSPA7_0172, fabB (PSPA7_3665); 3-oxoacyl-[acyl-carrier-protein] synthase II: fabF (PSPA7_2196).
(2) Acetoacetyl-[acp] <=> (3R)-3-Hydroxybutanoyl-[acyl-carrier protein]. (3R)-3-Hydroxybutanoyl-[acyl-carrier protein] + NADP+ <=> Acetoacetyl-[acp] + NADPH + H+ (R04533, EC 1.1.1.100). Catalysed by 3-oxoacyl-[acyl-carrier protein] reductase: PSPA7_0262, PSPA7_1010, fabG (PSPA7_2194), PSPA7_3856, PSPA7_4960, PSPA7_5508, PSPA7_6325.
(3) (3R)-3-Hydroxybutanoyl-[acyl-carrier protein] <=> But-2-enoyl-[acyl-carrier protein]. (3R)-3-Hydroxybutanoyl-[acyl-carrier protein] <=> But-2-enoyl-[acyl-carrier protein] + H2O (R04428, EC 4.2.1.59). Catalysed by 3-hydroxyacyl-[acyl-carrier protein] dehydratase / trans-2-decenoyl-[acyl-carrier protein] isomerase: fabA (PSPA7_3664); 3-hydroxyacyl-[acyl-carrier-protein] dehydratase: fabZ (PSPA7_1494).
(4) But-2-enoyl-[acyl-carrier protein] <=> Butyryl-[acp]. Butyryl-[acp] + NAD+ <=> But-2-enoyl-[acyl-carrier protein] + NADH + H+ (R04429, EC 1.3.1.9). Catalysed by enoyl-[acyl-carrier protein] reductase I: PSPA7_3490; enoyl-[acyl-carrier protein] reductase / trans-2-enoyl-CoA reductase (NAD+): PSPA7_2211. Alternatively: Butyryl-[acp] + NADP+ <=> But-2-enoyl-[acyl-carrier protein] + NADPH + H+ (R04430, EC 1.3.1.10). Catalysed by enoyl-[acyl-carrier protein] reductase I: PSPA7_3490.
(5) Butyryl-[acp] + Malonyl-[acyl-carrier protein] <=> 3-Oxohexanoyl-[acp]. Butyryl-[acp] + Malonyl-[acyl-carrier protein] <=> 3-Oxohexanoyl-[acp] + CO2 + Acyl-carrier protein (R04952, EC 2.3.1.179, 2.3.1.41). Catalysed by 3-oxoacyl-[acyl-carrier-protein] synthase I: PSPA7_0172, fabB; 3-oxoacyl-[acyl-carrier-protein] synthase II: fabF.
(6) 3-Oxohexanoyl-[acp] <=> (3R)-3-Hydroxyhexanoyl-[acyl-carrier protein]. (3R)-3-Hydroxyhexanoyl-[acyl-carrier protein] + NADP+ <=> 3-Oxohexanoyl-[acp] + NADPH + H+ (R04953, EC 1.1.1.100). Catalysed by 3-oxoacyl-[acyl-carrier protein] reductase: PSPA7_0262, PSPA7_1010, fabG, PSPA7_3856, PSPA7_4960, PSPA7_5508, PSPA7_6325.
(7) (3R)-3-Hydroxyhexanoyl-[acyl-carrier protein] <=> trans-Hex-2-enoyl-[acp]. (3R)-3-Hydroxyhexanoyl-[acyl-carrier protein] <=> trans-Hex-2-enoyl-[acp] + H2O (R04954, EC 4.2.1.59). Catalysed by 3-hydroxyacyl-[acyl-carrier protein] dehydratase / trans-2-decenoyl-[acyl-carrier protein] isomerase: fabA; 3-hydroxyacyl-[acyl-carrier-protein] dehydratase: fabZ.
(8) trans-Hex-2-enoyl-[acp] <=> Hexanoyl-[acp]. Hexanoyl-[acp] + NAD+ <=> trans-Hex-2-enoyl-[acp] + NADH + H+ (R04955, EC 1.3.1.9). Catalysed by enoyl-[acyl-carrier protein] reductase I: PSPA7_3490; enoyl-[acyl-carrier protein] reductase / trans-2-enoyl-CoA reductase (NAD+): PSPA7_2211. Alternatively: Hexanoyl-[acp] + NADP+ <=> trans-Hex-2-enoyl-[acp] + NADPH + H+ (R04956, EC 1.3.1.10). Catalysed by enoyl-[acyl-carrier protein] reductase I: PSPA7_3490.
(9) Hexanoyl-[acp] + Malonyl-[acyl-carrier protein] <=> 3-Oxooctanoyl-[acp]. Hexanoyl-[acp] + Malonyl-[acyl-carrier protein] <=> 3-Oxooctanoyl-[acp] + CO2 + Acyl-carrier protein (R04957, EC 2.3.1.179, 2.3.1.41). Catalysed by 3-oxoacyl-[acyl-carrier-protein] synthase I: PSPA7_0172, fabB; 3-oxoacyl-[acyl-carrier-protein] synthase II: fabF.
(10) 3-Oxooctanoyl-[acp] <=> (3R)-3-Hydroxyoctanoyl-[acyl-carrier protein]. (3R)-3-Hydroxyoctanoyl-[acyl-carrier protein] + NADP+ <=> 3-Oxooctanoyl-[acp] + NADPH + H+ (R04536, EC 1.1.1.100). Catalysed by 3-oxoacyl-[acyl-carrier protein] reductase: PSPA7_0262, PSPA7_1010, fabG, PSPA7_3856, PSPA7_4960, PSPA7_5508, PSPA7_6325.
(11) (3R)-3-Hydroxyoctanoyl-[acyl-carrier protein] <=> trans-Oct-2-enoyl-[acp]. (3R)-3-Hydroxyoctanoyl-[acyl-carrier protein] <=> trans-Oct-2-enoyl-[acp] + H2O (R04537, EC 4.2.1.59). Catalysed by 3-hydroxyacyl-[acyl-carrier protein] dehydratase / trans-2-decenoyl-[acyl-carrier protein] isomerase: fabA; 3-hydroxyacyl-[acyl-carrier-protein] dehydratase: fabZ.
(12) trans-Oct-2-enoyl-[acp] <=> Octanoyl-[acp]. Octanoyl-[acp] + NAD+ <=> trans-Oct-2-enoyl-[acp] + NADH + H+ (R04958, EC 1.3.1.9). Catalysed by enoyl-[acyl-carrier protein] reductase I: PSPA7_3490; enoyl-[acyl-carrier protein] reductase / trans-2-enoyl-CoA reductase (NAD+): PSPA7_2211. Alternatively: Octanoyl-[acp] + NADP+ <=> trans-Oct-2-enoyl-[acp] + NADPH + H+ (R04959, EC 1.3.1.10). Catalysed by enoyl-[acyl-carrier protein] reductase I: PSPA7_3490.
(13) Octanoyl-[acp] + Malonyl-[acyl-carrier protein] <=> 3-Oxodecanoyl-[acp]. Octanoyl-[acp] + Malonyl-[acyl-carrier protein] <=> 3-Oxodecanoyl-[acp] + CO2 + Acyl-carrier protein (R04960, EC 2.3.1.179, 2.3.1.41). Catalysed by 3-oxoacyl-[acyl-carrier-protein] synthase I: PSPA7_0172, fabB; 3-oxoacyl-[acyl-carrier-protein] synthase II: fabF.
(14) 3-Oxodecanoyl-[acp] <=> (3R)-3-Hydroxydecanoyl-[acyl-carrier protein]. (3R)-3-Hydroxydecanoyl-[acyl-carrier protein] + NADP+ <=> 3-Oxodecanoyl-[acp] + NADPH (R04534, EC 1.1.1.100). Catalysed by 3-oxoacyl-[acyl-carrier protein] reductase: PSPA7_0262, PSPA7_1010, fabG, PSPA7_3856, PSPA7_4960, PSPA7_5508, PSPA7_6325.
(15) (3R)-3-Hydroxydecanoyl-[acyl-carrier protein] <=> trans-Dec-2-enoyl-[acp]. (3R)-3-Hydroxydecanoyl-[acyl-carrier protein] <=> trans-Dec-2-enoyl-[acp] + H2O (R04535, EC 4.2.1.59). Catalysed by 3-hydroxyacyl-[acyl-carrier protein] dehydratase / trans-2-decenoyl-[acyl-carrier protein] isomerase: fabA; 3-hydroxyacyl-[acyl-carrier-protein] dehydratase: fabZ.
(16) trans-Dec-2-enoyl-[acp] <=> Decanoyl-[acp]. Decanoyl-[acp] + NAD+ <=> trans-Dec-2-enoyl-[acp] + NADH + H+ (R04961, EC 1.3.1.9). Catalysed by enoyl-[acyl-carrier protein] reductase I: PSPA7_3490; enoyl-[acyl-carrier protein] reductase / trans-2-enoyl-CoA reductase (NAD+): PSPA7_2211. Alternatively: Decanoyl-[acp] + NADP+ <=> trans-Dec-2-enoyl-[acp] + NADPH + H+ (R04962, EC 1.3.1.10). Catalysed by enoyl-[acyl-carrier protein] reductase I: PSPA7_3490.
(17) Decanoyl-[acp] + Malonyl-[acyl-carrier protein] <=> 3-Oxododecanoyl-[acp]. Decanoyl-[acp] + Malonyl-[acyl-carrier protein] <=> 3-Oxododecanoyl-[acp] + CO2 + Acyl-carrier protein (R04963, EC 2.3.1.179, 2.3.1.41). Catalysed by 3-oxoacyl-[acyl-carrier-protein] synthase I: PSPA7_0172, fabB; 3-oxoacyl-[acyl-carrier-protein] synthase II: fabF.
(18) 3-Oxododecanoyl-[acp] <=> (3R)-3-Hydroxydodecanoyl-[acyl-carrier protein]. (3R)-3-Hydroxydodecanoyl-[acyl-carrier protein] + NADP+ <=> 3-Oxododecanoyl-[acp] + NADPH + H+ (R04964, EC 1.1.1.100). Catalysed by 3-oxoacyl-[acyl-carrier protein] reductase: PSPA7_0262, PSPA7_1010, fabG, PSPA7_3856, PSPA7_4960, PSPA7_5508, PSPA7_6325.
(19) (3R)-3-Hydroxydodecanoyl-[acyl-carrier protein] <=> trans-Dodec-2-enoyl-[acp]. (3R)-3-Hydroxydodecanoyl-[acyl-carrier protein] <=> trans-Dodec-2-enoyl-[acp] + H2O (R04965, EC 4.2.1.59). Catalysed by 3-hydroxyacyl-[acyl-carrier protein] dehydratase / trans-2-decenoyl-[acyl-carrier protein] isomerase: fabA; 3-hydroxyacyl-[acyl-carrier-protein] dehydratase: fabZ.
(20) trans-Dodec-2-enoyl-[acp] <=> Dodecanoyl-[acyl-carrier protein]. Dodecanoyl-[acyl-carrier protein] + NAD+ <=> trans-Dodec-2-enoyl-[acp] + NADH + H+ (R04724, EC 1.3.1.9). Catalysed by enoyl-[acyl-carrier protein] reductase I: PSPA7_3490; enoyl-[acyl-carrier protein] reductase / trans-2-enoyl-CoA reductase (NAD+): PSPA7_2211. Alternatively: Dodecanoyl-[acyl-carrier protein] + NADP+ <=> trans-Dodec-2-enoyl-[acp] + NADPH + H+ (R04725, EC 1.3.1.10). Catalysed by enoyl-[acyl-carrier protein] reductase I: PSPA7_3490.
(21) Dodecanoyl-[acyl-carrier protein] + Malonyl-[acyl-carrier protein] <=> 3-Oxotetradecanoyl-[acp]. Dodecanoyl-[acyl-carrier protein] + Malonyl-[acyl-carrier protein] <=> 3-Oxotetradecanoyl-[acp] + CO2 + Acyl-carrier protein (R04726, EC 2.3.1.179, 2.3.1.41). Catalysed by 3-oxoacyl-[acyl-carrier-protein] synthase I: PSPA7_0172, fabB; 3-oxoacyl-[acyl-carrier-protein] synthase II: fabF.
(22) 3-Oxotetradecanoyl-[acp] <=> (3R)-3-Hydroxytetradecanoyl-[acyl-carrier protein]. (3R)-3-Hydroxytetradecanoyl-[acyl-carrier protein] + NADP+ <=> 3-Oxotetradecanoyl-[acp] + NADPH + H+ (R04566, EC 1.1.1.100). Catalysed by 3-oxoacyl-[acyl-carrier protein] reductase: PSPA7_0262, PSPA7_1010, fabG, PSPA7_3856, PSPA7_4960, PSPA7_5508, PSPA7_6325.
(23) (3R)-3-Hydroxytetradecanoyl-[acyl-carrier protein] <=> trans-Tetradec-2-enoyl-[acp]. (3R)-3-Hydroxytetradecanoyl-[acyl-carrier protein] <=> trans-Tetradec-2-enoyl-[acp] + H2O (R04568, EC 4.2.1.59). Catalysed by 3-hydroxyacyl-[acyl-carrier protein] dehydratase / trans-2-decenoyl-[acyl-carrier protein] isomerase: fabA; 3-hydroxyacyl-[acyl-carrier-protein] dehydratase: fabZ.
(24) trans-Tetradec-2-enoyl-[acp] <=> Tetradecanoyl-[acp]. Tetradecanoyl-[acp] + NAD+ <=> trans-Tetradec-2-enoyl-[acp] + NADH + H+ (R04966, EC 1.3.1.9). Catalysed by enoyl-[acyl-carrier protein] reductase I: PSPA7_3490; enoyl-[acyl-carrier protein] reductase / trans-2-enoyl-CoA reductase (NAD+): PSPA7_2211. Alternatively: Tetradecanoyl-[acp] + NADP+ <=> trans-Tetradec-2-enoyl-[acp] + NADPH + H+ (R04967, EC 1.3.1.10). Catalysed by enoyl-[acyl-carrier protein] reductase I: PSPA7_3490.
(25) Tetradecanoyl-[acp] + Malonyl-[acyl-carrier protein] <=> 3-Oxohexadecanoyl-[acp]. Tetradecanoyl-[acp] + Malonyl-[acyl-carrier protein] <=> 3-Oxohexadecanoyl-[acp] + CO2 + Acyl-carrier protein (R04968, EC 2.3.1.179, 2.3.1.41). Catalysed by 3-oxoacyl-[acyl-carrier-protein] synthase I: PSPA7_0172, fabB; 3-oxoacyl-[acyl-carrier-protein] synthase II: fabF.
(26) 3-Oxohexadecanoyl-[acp] <=> (3R)-3-Hydroxypalmitoyl-[acyl-carrier protein]. (3R)-3-Hydroxypalmitoyl-[acyl-carrier protein] + NADP+ <=> 3-Oxohexadecanoyl-[acp] + NADPH + H+ (R04543, EC 1.1.1.100). Catalysed by 3-oxoacyl-[acyl-carrier protein] reductase: PSPA7_0262, PSPA7_1010, fabG, PSPA7_3856, PSPA7_4960, PSPA7_5508, PSPA7_6325.
(27) (3R)-3-Hydroxypalmitoyl-[acyl-carrier protein] <=> trans-Hexadec-2-enoyl-[acp]. (3R)-3-Hydroxypalmitoyl-[acyl-carrier protein] <=> trans-Hexadec-2-enoyl-[acp] + H2O (R04544, EC 4.2.1.59). Catalysed by 3-hydroxyacyl-[acyl-carrier protein] dehydratase / trans-2-decenoyl-[acyl-carrier protein] isomerase: fabA; 3-hydroxyacyl-[acyl-carrier-protein] dehydratase: fabZ.
(28) trans-Hexadec-2-enoyl-[acp] <=> Hexadecanoyl-[acp]. Hexadecanoyl-[acp] + NAD+ <=> trans-Hexadec-2-enoyl-[acp] + NADH + H+ (R04969, EC 1.3.1.9). Catalysed by enoyl-[acyl-carrier protein] reductase I: PSPA7_3490; enoyl-[acyl-carrier protein] reductase / trans-2-enoyl-CoA reductase (NAD+): PSPA7_2211. Alternatively: Hexadecanoyl-[acp] + NADP+ <=> trans-Hexadec-2-enoyl-[acp] + NADPH + H+ (R04970, EC 1.3.1.10). Catalysed by enoyl-[acyl-carrier protein] reductase I: PSPA7_3490.

beta-Oxidation (module M00087, complete in this genome)
(1) Palmitoyl-CoA <=> trans-Hexadec-2-enoyl-CoA. Palmitoyl-CoA + FAD <=> trans-Hexadec-2-enoyl-CoA + FADH2 (R01279, EC 1.3.8.7, 1.3.8.8, 1.3.99.-). Catalysed by acyl-CoA dehydrogenase: PSPA7_2119, PSPA7_2686, PSPA7_3798, PSPA7_4635, PSPA7_5712, PSPA7_5729; long-chain-acyl-CoA dehydrogenase: PSPA7_4192, PSPA7_5007; acyl-CoA dehydrogenase: PSPA7_2342.
(2) trans-Hexadec-2-enoyl-CoA <=> (S)-3-Hydroxyhexadecanoyl-CoA. (S)-3-Hydroxyhexadecanoyl-CoA <=> trans-Hexadec-2-enoyl-CoA + H2O (R04738, EC 4.2.1.17). Catalysed by enoyl-CoA hydratase: PSPA7_1551, PSPA7_3644; 3-hydroxyacyl-CoA dehydrogenase / enoyl-CoA hydratase / 3-hydroxybutyryl-CoA epimerase: PSPA7_3568; 3-hydroxyacyl-CoA dehydrogenase / enoyl-CoA hydratase / 3-hydroxybutyryl-CoA epimerase / enoyl-CoA isomerase: fadB (PSPA7_2145).
(3) (S)-3-Hydroxyhexadecanoyl-CoA <=> 3-Oxopalmitoyl-CoA. (S)-3-Hydroxyhexadecanoyl-CoA + NAD+ <=> 3-Oxopalmitoyl-CoA + NADH + H+ (R04737, EC 1.1.1.35). Catalysed by 3-hydroxyacyl-CoA dehydrogenase / enoyl-CoA hydratase / 3-hydroxybutyryl-CoA epimerase: PSPA7_3568; 3-hydroxyacyl-CoA dehydrogenase / enoyl-CoA hydratase / 3-hydroxybutyryl-CoA epimerase / enoyl-CoA isomerase: fadB.
(4) 3-Oxopalmitoyl-CoA <=> Tetradecanoyl-CoA + Acetyl-CoA. Tetradecanoyl-CoA + Acetyl-CoA <=> CoA + 3-Oxopalmitoyl-CoA (R03991, EC 2.3.1.16). Catalysed by acetyl-CoA acyltransferase: PSPA7_1673, fadA (PSPA7_2146).
(5) Tetradecanoyl-CoA <=> trans-Tetradec-2-enoyl-CoA. Tetradecanoyl-CoA + FAD <=> trans-Tetradec-2-enoyl-CoA + FADH2 (R03990, EC 1.3.8.7, 1.3.8.8, 1.3.99.-). Catalysed by acyl-CoA dehydrogenase: PSPA7_2119, PSPA7_2686, PSPA7_3798, PSPA7_4635, PSPA7_5712, PSPA7_5729; long-chain-acyl-CoA dehydrogenase: PSPA7_4192, PSPA7_5007; acyl-CoA dehydrogenase: PSPA7_2342.
(6) trans-Tetradec-2-enoyl-CoA <=> (S)-3-Hydroxytetradecanoyl-CoA. (S)-3-Hydroxytetradecanoyl-CoA <=> trans-Tetradec-2-enoyl-CoA + H2O (R04740, EC 4.2.1.17). Catalysed by enoyl-CoA hydratase: PSPA7_1551, PSPA7_3644; 3-hydroxyacyl-CoA dehydrogenase / enoyl-CoA hydratase / 3-hydroxybutyryl-CoA epimerase: PSPA7_3568; 3-hydroxyacyl-CoA dehydrogenase / enoyl-CoA hydratase / 3-hydroxybutyryl-CoA epimerase / enoyl-CoA isomerase: fadB.
(7) (S)-3-Hydroxytetradecanoyl-CoA <=> 3-Oxotetradecanoyl-CoA. (S)-3-Hydroxytetradecanoyl-CoA + NAD+ <=> 3-Oxotetradecanoyl-CoA + NADH (R04739, EC 1.1.1.35). Catalysed by 3-hydroxyacyl-CoA dehydrogenase / enoyl-CoA hydratase / 3-hydroxybutyryl-CoA epimerase: PSPA7_3568; 3-hydroxyacyl-CoA dehydrogenase / enoyl-CoA hydratase / 3-hydroxybutyryl-CoA epimerase / enoyl-CoA isomerase: fadB.
(8) 3-Oxotetradecanoyl-CoA <=> Lauroyl-CoA + Acetyl-CoA. Lauroyl-CoA + Acetyl-CoA <=> CoA + 3-Oxotetradecanoyl-CoA (R03858, EC 2.3.1.16). Catalysed by acetyl-CoA acyltransferase: PSPA7_1673, fadA.
(9) Lauroyl-CoA <=> 2-trans-Dodecenoyl-CoA. Lauroyl-CoA + FAD <=> 2-trans-Dodecenoyl-CoA + FADH2 (R03857, EC 1.3.8.7, 1.3.8.8, 1.3.99.-). Catalysed by acyl-CoA dehydrogenase: PSPA7_2119, PSPA7_2686, PSPA7_3798, PSPA7_4635, PSPA7_5712, PSPA7_5729; long-chain-acyl-CoA dehydrogenase: PSPA7_4192, PSPA7_5007; acyl-CoA dehydrogenase: PSPA7_2342.
(10) 2-trans-Dodecenoyl-CoA <=> (S)-3-Hydroxydodecanoyl-CoA. (S)-3-Hydroxydodecanoyl-CoA <=> 2-trans-Dodecenoyl-CoA + H2O (R04170, EC 4.2.1.17). Catalysed by enoyl-CoA hydratase: PSPA7_1551, PSPA7_3644; 3-hydroxyacyl-CoA dehydrogenase / enoyl-CoA hydratase / 3-hydroxybutyryl-CoA epimerase: PSPA7_3568; 3-hydroxyacyl-CoA dehydrogenase / enoyl-CoA hydratase / 3-hydroxybutyryl-CoA epimerase / enoyl-CoA isomerase: fadB.
(11) (S)-3-Hydroxydodecanoyl-CoA <=> 3-Oxododecanoyl-CoA. (S)-3-Hydroxydodecanoyl-CoA + NAD+ <=> 3-Oxododecanoyl-CoA + NADH + H+ (R04741, EC 1.1.1.35). Catalysed by 3-hydroxyacyl-CoA dehydrogenase / enoyl-CoA hydratase / 3-hydroxybutyryl-CoA epimerase: PSPA7_3568; 3-hydroxyacyl-CoA dehydrogenase / enoyl-CoA hydratase / 3-hydroxybutyryl-CoA epimerase / enoyl-CoA isomerase: fadB.
(12) 3-Oxododecanoyl-CoA <=> Decanoyl-CoA + Acetyl-CoA. Decanoyl-CoA + Acetyl-CoA <=> CoA + 3-Oxododecanoyl-CoA (R04742, EC 2.3.1.16). Catalysed by acetyl-CoA acyltransferase: PSPA7_1673, fadA.
(13) Decanoyl-CoA <=> trans-Dec-2-enoyl-CoA. Decanoyl-CoA + FAD <=> trans-Dec-2-enoyl-CoA + FADH2 (R04754, EC 1.3.8.7, 1.3.8.8, 1.3.99.-). Catalysed by acyl-CoA dehydrogenase: PSPA7_2119, PSPA7_2686, PSPA7_3798, PSPA7_4635, PSPA7_5712, PSPA7_5729; long-chain-acyl-CoA dehydrogenase: PSPA7_4192, PSPA7_5007; acyl-CoA dehydrogenase: PSPA7_2342.
(14) trans-Dec-2-enoyl-CoA <=> (S)-Hydroxydecanoyl-CoA. (S)-Hydroxydecanoyl-CoA <=> trans-Dec-2-enoyl-CoA + H2O (R04744, EC 4.2.1.17). Catalysed by enoyl-CoA hydratase: PSPA7_1551, PSPA7_3644; 3-hydroxyacyl-CoA dehydrogenase / enoyl-CoA hydratase / 3-hydroxybutyryl-CoA epimerase: PSPA7_3568; 3-hydroxyacyl-CoA dehydrogenase / enoyl-CoA hydratase / 3-hydroxybutyryl-CoA epimerase / enoyl-CoA isomerase: fadB.
(15) (S)-Hydroxydecanoyl-CoA <=> 3-Oxodecanoyl-CoA. Reaction R04743. No gene is listed for this step.
(16) 3-Oxodecanoyl-CoA <=> Octanoyl-CoA + Acetyl-CoA. Octanoyl-CoA + Acetyl-CoA <=> CoA + 3-Oxodecanoyl-CoA (R03778, EC 2.3.1.16). Catalysed by acetyl-CoA acyltransferase: PSPA7_1673, fadA.
(17) Octanoyl-CoA <=> trans-Oct-2-enoyl-CoA. Octanoyl-CoA + FAD <=> trans-Oct-2-enoyl-CoA + FADH2 (R03777, EC 1.3.8.7, 1.3.8.8, 1.3.99.-). Catalysed by acyl-CoA dehydrogenase: PSPA7_2119, PSPA7_2686, PSPA7_3798, PSPA7_4635, PSPA7_5712, PSPA7_5729; long-chain-acyl-CoA dehydrogenase: PSPA7_4192, PSPA7_5007; acyl-CoA dehydrogenase: PSPA7_2342.
(18) trans-Oct-2-enoyl-CoA <=> (S)-3-Hydroxyoctanoyl-CoA. (S)-3-Hydroxyoctanoyl-CoA <=> trans-Oct-2-enoyl-CoA + H2O (R04746, EC 4.2.1.17). Catalysed by enoyl-CoA hydratase: PSPA7_1551, PSPA7_3644; 3-hydroxyacyl-CoA dehydrogenase / enoyl-CoA hydratase / 3-hydroxybutyryl-CoA epimerase: PSPA7_3568; 3-hydroxyacyl-CoA dehydrogenase / enoyl-CoA hydratase / 3-hydroxybutyryl-CoA epimerase / enoyl-CoA isomerase: fadB.
(19) (S)-3-Hydroxyoctanoyl-CoA <=> 3-Oxooctanoyl-CoA. (S)-3-Hydroxyoctanoyl-CoA + NAD+ <=> 3-Oxooctanoyl-CoA + NADH + H+ (R04745, EC 1.1.1.35). Catalysed by 3-hydroxyacyl-CoA dehydrogenase / enoyl-CoA hydratase / 3-hydroxybutyryl-CoA epimerase: PSPA7_3568; 3-hydroxyacyl-CoA dehydrogenase / enoyl-CoA hydratase / 3-hydroxybutyryl-CoA epimerase / enoyl-CoA isomerase: fadB.
(20) 3-Oxooctanoyl-CoA <=> Hexanoyl-CoA + Acetyl-CoA. Hexanoyl-CoA + Acetyl-CoA <=> CoA + 3-Oxooctanoyl-CoA (R04747, EC 2.3.1.16). Catalysed by acetyl-CoA acyltransferase: PSPA7_1673, fadA.
(21) Hexanoyl-CoA <=> trans-Hex-2-enoyl-CoA. Hexanoyl-CoA + FAD <=> trans-Hex-2-enoyl-CoA + FADH2 (R04751, EC 1.3.8.1, 1.3.8.7, 1.3.8.8, 1.3.99.-). Catalysed by butyryl-CoA dehydrogenase: PSPA7_2684; acyl-CoA dehydrogenase: PSPA7_2119, PSPA7_2686, PSPA7_3798, PSPA7_4635, PSPA7_5712, PSPA7_5729; long-chain-acyl-CoA dehydrogenase: PSPA7_4192, PSPA7_5007; acyl-CoA dehydrogenase: PSPA7_2342.
(22) trans-Hex-2-enoyl-CoA <=> (S)-Hydroxyhexanoyl-CoA. (S)-Hydroxyhexanoyl-CoA <=> trans-Hex-2-enoyl-CoA + H2O (R04749, EC 4.2.1.17). Catalysed by enoyl-CoA hydratase: PSPA7_1551, PSPA7_3644; 3-hydroxyacyl-CoA dehydrogenase / enoyl-CoA hydratase / 3-hydroxybutyryl-CoA epimerase: PSPA7_3568; 3-hydroxyacyl-CoA dehydrogenase / enoyl-CoA hydratase / 3-hydroxybutyryl-CoA epimerase / enoyl-CoA isomerase: fadB.
(23) (S)-Hydroxyhexanoyl-CoA <=> 3-Oxohexanoyl-CoA. (S)-Hydroxyhexanoyl-CoA + NAD+ <=> 3-Oxohexanoyl-CoA + NADH + H+ (R04748, EC 1.1.1.35). Catalysed by 3-hydroxyacyl-CoA dehydrogenase / enoyl-CoA hydratase / 3-hydroxybutyryl-CoA epimerase: PSPA7_3568; 3-hydroxyacyl-CoA dehydrogenase / enoyl-CoA hydratase / 3-hydroxybutyryl-CoA epimerase / enoyl-CoA isomerase: fadB.
(24) 3-Oxohexanoyl-CoA <=> Butanoyl-CoA + Acetyl-CoA. Acetyl-CoA + Butanoyl-CoA <=> CoA + 3-Oxohexanoyl-CoA (R01177, EC 2.3.1.16, 2.3.1.9). Catalysed by acetyl-CoA C-acetyltransferase: PSPA7_1182, PSPA7_2683, atoB (PSPA7_3293), PSPA7_3569, PSPA7_5507; acetyl-CoA acyltransferase: PSPA7_1673, fadA.
(25) Butanoyl-CoA <=> Crotonoyl-CoA. Butanoyl-CoA + FAD <=> FADH2 + Crotonoyl-CoA (R01175, EC 1.3.8.1, 1.3.8.7, 1.3.99.-). Catalysed by butyryl-CoA dehydrogenase: PSPA7_2684; acyl-CoA dehydrogenase: PSPA7_2119, PSPA7_2686, PSPA7_3798, PSPA7_4635, PSPA7_5712, PSPA7_5729; acyl-CoA dehydrogenase: PSPA7_2342.
(26) Crotonoyl-CoA <=> (S)-3-Hydroxybutanoyl-CoA. (S)-3-Hydroxybutanoyl-CoA <=> Crotonoyl-CoA + H2O (R03026, EC 4.2.1.17). Catalysed by enoyl-CoA hydratase: PSPA7_1551, PSPA7_3644; 3-hydroxyacyl-CoA dehydrogenase / enoyl-CoA hydratase / 3-hydroxybutyryl-CoA epimerase: PSPA7_3568; 3-hydroxyacyl-CoA dehydrogenase / enoyl-CoA hydratase / 3-hydroxybutyryl-CoA epimerase / enoyl-CoA isomerase: fadB.
(27) (S)-3-Hydroxybutanoyl-CoA <=> Acetoacetyl-CoA. (S)-3-Hydroxybutanoyl-CoA + NAD+ <=> Acetoacetyl-CoA + NADH + H+ (R01975, EC 1.1.1.35). Catalysed by 3-hydroxyacyl-CoA dehydrogenase / enoyl-CoA hydratase / 3-hydroxybutyryl-CoA epimerase: PSPA7_3568; 3-hydroxyacyl-CoA dehydrogenase / enoyl-CoA hydratase / 3-hydroxybutyryl-CoA epimerase / enoyl-CoA isomerase: fadB.
(28) Acetoacetyl-CoA <=> Acetyl-CoA. 2 Acetyl-CoA <=> CoA + Acetoacetyl-CoA (R00238, EC 2.3.1.16, 2.3.1.9). Catalysed by acetyl-CoA C-acetyltransferase: PSPA7_1182, PSPA7_2683, atoB, PSPA7_3569, PSPA7_5507; acetyl-CoA acyltransferase: PSPA7_1673, fadA.

Citrate cycle (TCA cycle, Krebs cycle) (module M00009, complete in this genome)
(1) Acetyl-CoA + Oxaloacetate <=> Citrate. Citrate + CoA <=> Acetyl-CoA + H2O + Oxaloacetate (R00351, EC 2.3.3.1, 2.3.3.5). Catalysed by citrate synthase: gltA (PSPA7_3694); 2-methylcitrate synthase: prpC (PSPA7_4723).
(2) Citrate <=> Isocitrate. Citrate <=> cis-Aconitate + H2O (R01325, EC 4.2.1.3). Catalysed by aconitate hydratase: acnA (PSPA7_3768); aconitate hydratase 2 / 2-methylisocitrate dehydratase: acnB (PSPA7_3517). Then: Isocitrate <=> cis-Aconitate + H2O (R01900, EC 4.2.1.3). Catalysed by aconitate hydratase: acnA; aconitate hydratase 2 / 2-methylisocitrate dehydratase: acnB. Alternatively: Citrate <=> Isocitrate (R01324, EC 4.2.1.3). Catalysed by aconitate hydratase: acnA; aconitate hydratase 2 / 2-methylisocitrate dehydratase: acnB.
(3) Isocitrate <=> 2-Oxoglutarate. Isocitrate + NADP+ <=> Oxalosuccinate + NADPH + H+ (R01899, EC 1.1.1.42). Catalysed by isocitrate dehydrogenase: PSPA7_2583, icd (PSPA7_2584). Then: Oxalosuccinate <=> 2-Oxoglutarate + CO2 (R00268, EC 1.1.1.42). Catalysed by isocitrate dehydrogenase: PSPA7_2583, icd. Alternatively: Isocitrate + NADP+ <=> 2-Oxoglutarate + CO2 + NADPH + H+ (R00267, EC 1.1.1.42). Catalysed by isocitrate dehydrogenase: PSPA7_2583, icd.
(4) 2-Oxoglutarate + Enzyme N6-(lipoyl)lysine => [Dihydrolipoyllysine-residue succinyltransferase] S-succinyldihydrolipoyllysine. 2-Oxoglutarate + Thiamin diphosphate <=> 3-Carboxy-1-hydroxypropyl-ThPP + CO2 (R00621, EC 1.2.4.2). Catalysed by 2-oxoglutarate dehydrogenase E1 component: sucA (PSPA7_3689). Then: 3-Carboxy-1-hydroxypropyl-ThPP + Enzyme N6-(lipoyl)lysine <=> [Dihydrolipoyllysine-residue succinyltransferase] S-succinyldihydrolipoyllysine + Thiamin diphosphate (R03316, EC 1.2.4.2). Catalysed by 2-oxoglutarate dehydrogenase E1 component: sucA. Alternatively: 2-Oxoglutarate + Enzyme N6-(lipoyl)lysine <=> [Dihydrolipoyllysine-residue succinyltransferase] S-succinyldihydrolipoyllysine + CO2 (R01700, EC 1.2.4.2). Catalysed by 2-oxoglutarate dehydrogenase E1 component: sucA.
(5) [Dihydrolipoyllysine-residue succinyltransferase] S-succinyldihydrolipoyllysine => Succinyl-CoA + Enzyme N6-(dihydrolipoyl)lysine. Succinyl-CoA + Enzyme N6-(dihydrolipoyl)lysine <=> CoA + [Dihydrolipoyllysine-residue succinyltransferase] S-succinyldihydrolipoyllysine (R02570, EC 2.3.1.61). Catalysed by 2-oxoglutarate dehydrogenase E2 component (dihydrolipoamide succinyltransferase): sucB (PSPA7_3688).
(6) Enzyme N6-(dihydrolipoyl)lysine <=> Enzyme N6-(lipoyl)lysine. Enzyme N6-(dihydrolipoyl)lysine + NAD+ <=> Enzyme N6-(lipoyl)lysine + NADH + H+ (R07618, EC 1.8.1.4). Catalysed by dihydrolipoyl dehydrogenase: lpdA2 (PSPA7_2991), lpdA1 (PSPA7_3687).
(7) Succinyl-CoA <=> Succinate. ATP + Succinate + CoA <=> ADP + Orthophosphate + Succinyl-CoA (R00405, EC 6.2.1.5). Catalysed by succinyl-CoA synthetase alpha subunit: sucD (PSPA7_3685); succinyl-CoA synthetase beta subunit: sucC (PSPA7_3686). Alternatively: Succinyl-CoA + Acetate <=> Acetyl-CoA + Succinate (R10343, EC 2.8.3.18). Catalysed by succinyl-CoA:acetate CoA-transferase: PSPA7_6235.
(8) Succinate <=> Fumarate. Quinone + Succinate <=> Hydroquinone + Fumarate (R02164, EC 1.3.5.1). Catalysed by succinate dehydrogenase flavoprotein subunit: sdhA (PSPA7_3691); succinate dehydrogenase iron-sulfur subunit: sdhB (PSPA7_3690); succinate dehydrogenase cytochrome b subunit: sdhC (PSPA7_3693); succinate dehydrogenase membrane anchor subunit: sdhD (PSPA7_3692).
(9) Fumarate <=> (S)-Malate. (S)-Malate <=> Fumarate + H2O (R01082, EC 4.2.1.2). Catalysed by fumarate hydratase, class I: PSPA7_4902; fumarate hydratase, class II: fumC (PSPA7_4665), fumC1 (PSPA7_5084).
(10) (S)-Malate <=> Oxaloacetate. (S)-Malate + Quinone <=> Oxaloacetate + Hydroquinone (R00361, EC 1.1.5.4). Catalysed by malate dehydrogenase (quinone): mqo2 (PSPA7_1675), mqo1 (PSPA7_5289).

Tetrahydrofolate biosynthesis, GTP => THF (module M00126, complete in this genome)
(1) GTP <=> Formamidopyrimidine nucleoside triphosphate. GTP + H2O <=> Formamidopyrimidine nucleoside triphosphate (R00428, EC 3.5.4.16). Catalysed by GTP cyclohydrolase IA: folE2 (PSPA7_1690), folE1 (PSPA7_3598); GTP cyclohydrolase IB: PSPA7_6341.
(2) Formamidopyrimidine nucleoside triphosphate <=> 2,5-Diaminopyrimidine nucleoside triphosphate. Formamidopyrimidine nucleoside triphosphate + H2O <=> 2,5-Diaminopyrimidine nucleoside triphosphate + Formate (R05046, EC 3.5.4.16). Catalysed by GTP cyclohydrolase IA: folE2, folE1; GTP cyclohydrolase IB: PSPA7_6341.
(3) 2,5-Diaminopyrimidine nucleoside triphosphate <=> 2,5-Diamino-6-(5'-triphosphoryl-3',4'-trihydroxy-2'-oxopentyl)-amino-4-oxopyrimidine (R05048, EC 3.5.4.16). Catalysed by GTP cyclohydrolase IA: folE2, folE1; GTP cyclohydrolase IB: PSPA7_6341.
(4) 2,5-Diamino-6-(5'-triphosphoryl-3',4'-trihydroxy-2'-oxopentyl)-amino-4-oxopyrimidine <=> 7,8-Dihydroneopterin 3'-triphosphate. 7,8-Dihydroneopterin 3'-triphosphate + H2O <=> 2,5-Diamino-6-(5'-triphosphoryl-3',4'-trihydroxy-2'-oxopentyl)-amino-4-oxopyrimidine (R04639, EC 3.5.4.16). Catalysed by GTP cyclohydrolase IA: folE2, folE1; GTP cyclohydrolase IB: PSPA7_6341.
(5) 7,8-Dihydroneopterin 3'-triphosphate <=> Dihydroneopterin phosphate. Reaction R04638. No gene is listed for this step.
(6) Dihydroneopterin phosphate <=> 7,8-Dihydroneopterin. Reaction R04621. No gene is listed for this step.
Alternative to steps 5-6: 7,8-Dihydroneopterin 3'-triphosphate <=> 7,8-Dihydroneopterin. 7,8-Dihydroneopterin 3'-triphosphate + 3 H2O <=> 7,8-Dihydroneopterin + 3 Orthophosphate (R04620, EC 3.1.3.1). Catalysed by alkaline phosphatase: phoA (PSPA7_1828); alkaline phosphatase D: PSPA7_1200.
(7) 7,8-Dihydroneopterin <=> 6-(Hydroxymethyl)-7,8-dihydropterin. 7,8-Dihydroneopterin <=> Glycolaldehyde + 6-(Hydroxymethyl)-7,8-dihydropterin (R03504, EC 4.1.2.25). Catalysed by 7,8-dihydroneopterin aldolase/epimerase/oxygenase: folB (PSPA7_0725).
(8) 6-(Hydroxymethyl)-7,8-dihydropterin <=> 6-Hydroxymethyl-7,8-dihydropterin diphosphate. ATP + 6-(Hydroxymethyl)-7,8-dihydropterin <=> AMP + 6-Hydroxymethyl-7,8-dihydropterin diphosphate (R03503, EC 2.7.6.3). Catalysed by 2-amino-4-hydroxy-6-hydroxymethyldihydropteridine diphosphokinase: PSPA7_0727, folK (PSPA7_5445).
(9) From the product of step 7: 6-(Hydroxymethyl)-7,8-dihydropterin <=> Dihydropteroate. 6-(Hydroxymethyl)-7,8-dihydropterin + 4-Aminobenzoate <=> Dihydropteroate + H2O (R03066, EC 2.5.1.15). Catalysed by dihydropteroate synthase: folP (PSPA7_5470); dihydropteroate synthase type 1: PSPA7_5341.
(10) From the product of step 8: 6-Hydroxymethyl-7,8-dihydropterin diphosphate <=> Dihydropteroate. 6-Hydroxymethyl-7,8-dihydropterin diphosphate + 4-Aminobenzoate <=> Diphosphate + Dihydropteroate (R03067, EC 2.5.1.15). Catalysed by dihydropteroate synthase: folP; dihydropteroate synthase type 1: PSPA7_5341.
